One subsystem of AGORA2 Acinetobacter baumannii AB TG19617, a genome-scale metabolic model of Acinetobacter baumannii AB TG19617, version 2.01: 18 reactions and 18 genes.

reaction | equation | compartment | EC | gene rule | PMID
L-aspartate oxidase | L-aspartate + H2O + O2 -> Hydrogen peroxide + Ammonium + Oxaloacetate | cytosol | 1.4.3.16 | B770_RS0115975 | -
L-aspartate oxidase | L-aspartate + Fumarate -> H+ + Iminoaspartate + Succinate | cytosol | 1.4.3.16 | - | -
quinolinate synthase | Dihydroxyacetone phosphate + Iminoaspartate -> 2 H2O + phosphate + quinolinate(2-) | cytosol | 4.1.99.- | 1221273.3.2720.peg | -
Nicotinate-Nucleotide Diphosphorylase (Carboxylating) | 2 H+ + 5-Phospho-alpha-D-ribose 1-diphosphate + quinolinate(2-) -> CO2 + Nicotinate D-ribonucleotide + Diphosphate | cytosol | 2.4.2.19 | 1221273.3.2541.peg | -
Nicotinate-Nucleotide Adenylyltransferase | ATP + H+ + Nicotinate D-ribonucleotide -> Deamino-NAD+ + Diphosphate | cytosol | 2.7.7.1, 2.7.7.18 | 1221273.3.3093_6.peg | -
NAD synthase (nh3) | ATP + Deamino-NAD+ + Ammonium -> AMP + H+ + NAD+ + Diphosphate | cytosol | 6.3.1.5, 6.3.5.1 | 1221273.3.2584.peg | -
NAD Synthase (Glutamine-Hydrolysing) | ATP + Deamino-NAD+ + L-glutamine + H2O -> AMP + L-glutamate + H+ + NAD+ + Diphosphate | cytosol | 6.3.5.1 | B770_RS0113200 | -
Nicotinate-nucleotide dimethylbenzimidazole phosphoribosyltransferase | 5,6-Dimethylbenzimidazole + Nicotinate D-ribonucleotide -> N1-(5-Phospho-alpha-D-ribosyl)-5,6-dimethylbenzimidazole + H+ + Nicotinate | cytosol | 2.4.2.21 | B770_RS0100985 | -
NAPRTase | H+ + Nicotinate + 5-Phospho-alpha-D-ribose 1-diphosphate -> Nicotinate D-ribonucleotide + Diphosphate | cytosol | 2.4.2.11 | B770_RS0107865 | -
Nicotinate D-Ribonucleotide Phosphohydrolase | H2O + Nicotinate D-ribonucleotide -> Nicotinate D-ribonucleoside + phosphate | cytosol | 3.1.3.-, 3.1.3.5 | B770_RS0101530 | -
nucleotide phosphatase | H+ + Nicotinate + alpha-D-Ribose 1-phosphate <-> Nicotinate D-ribonucleoside + phosphate | cytosol | 2.4.2.1 | B770_RS0107705 | -
L-aspartate oxidase | L-aspartate + O2 -> Hydrogen peroxide + H+ + Iminoaspartate | cytosol | 1.4.3.16 | 1221273.3.3113.peg | -
NAD Kinase | ATP + NAD+ -> ADP + H+ + NADP+ | cytosol | 2.7.1.23 | B770_RS0104610 | -
NAD kinase (dTTP) | dTTP + NAD+ -> dTDP + H+ + NADP+ | cytosol | 2.7.1.23 | B770_RS0104610 | -
nicotinamide-nucleotide adenylyltransferase | ATP + H+ + NMN -> NAD+ + Diphosphate | cytosol | 2.7.7.1, 2.7.7.18 | B770_RS0115880 | -
Purine-Nucleoside Phosphorylase | phosphate + N-Ribosylnicotinamide <-> H+ + Nicotinamide + alpha-D-Ribose 1-phosphate | cytosol | 2.4.2.-, 2.4.2.1 | B770_RS0107705 | -
nicotinamidase | H2O + Nicotinamide -> Nicotinate + Ammonium | cytosol | 3.5.1.19 | B770_RS0107690 | -
NAD(P) transhydrogenase (B-specific) | NAD+ + NADPH <-> NADH + NADP+ | cytosol | 1.6.1.1 | B770_RS0114675 or (B770_RS0111400 or B770_RS0111395) or B770_RS0111405 | -

Subsystem: NAD metabolism